One subsystem of AGORA2 Staphylococcus epidermidis M0881, a genome-scale metabolic model of Staphylococcus epidermidis M0881, version 2.01: 29 reactions and 48 genes.

1. aldehyde dehydrogenase (aminoacetaldehyde, nad[c]), EC 1.2.1.3
   Aminoacetaldehyde + Water + Nicotinamide adenine dinucleotide ⇌ Glycine + 2 proton + Nicotinamide adenine dinucleotide - reduced  (cytosol)
   Genes: EQW00_RS04095 or B467_RS05650 or WP_002469543.1 or WP_002456688.1 or EQW00_RS04705 or B467_RS04865
   MetaNetX MNXR27865

2. Acyl-CoA hydrolase
   Acyl coenzyme A + Water ⇌ R total + Coenzyme A + 2 proton  (cytosol)
   Genes: B467_RS05850

3. acetoin dehydrogenase, EC 1.1.1.5
   (R)-Acetoin + Nicotinamide adenine dinucleotide → Diacetyl + proton + Nicotinamide adenine dinucleotide - reduced  (cytosol)
   Genes: B467_RS02435
   MetaNetX MNXR15024

4. (R)-Acetoin racemase
   (R)-Acetoin ⇌ (S)-Acetoin  (cytosol)
   Genes: B467_RS08935 or rpe

5. 2-Oxogluterate synthase, EC 1.2.4.2, 1.8.1.4, 2.3.1.61
   Carbon dioxide + Nicotinamide adenine dinucleotide - reduced + Succinyl-CoA → 2-Oxoglutarate + Coenzyme A + Nicotinamide adenine dinucleotide  (cytosol)
   Genes: B467_RS08005 or B467_RS08010
   MetaNetX MNXR595

6. alcohol dehydrogenase (glycerol), EC 1.1.1.1
   D-Glyceraldehyde + proton + Nicotinamide adenine dinucleotide - reduced ⇌ Glycerol + Nicotinamide adenine dinucleotide  (cytosol)
   Genes: B467_RS10865 or WP_001832329.1 or B467_RS11450
   MetaNetX MNXR68334

7. Dihydroxyacetone phosphotransferase, EC 2.7.1.121
   glycerone + Phosphoenolpyruvate → Dihydroxyacetone phosphate + Pyruvate  (cytosol)
   Genes: B467_RS02080 or B467_RS02080 or B467_RS02075 or B467_RS02070
   MetaNetX MNXR1539

8. 2-aceto-2-hydroxybutanoate synthase, EC 2.2.1.6
   2-Oxobutanoate + proton + Pyruvate → (S)-2-Aceto-2-hydroxybutanoate + Carbon dioxide  (cytosol)
   Genes: EQW00_RS04440 or alsS
   MetaNetX MNXR76182

9. D-Lactate Dehydrogenase, EC 1.1.1.28
   D-lactate + Nicotinamide adenine dinucleotide ⇌ proton + Nicotinamide adenine dinucleotide - reduced + Pyruvate  (cytosol)
   Genes: (B467_RS03205 or B467_RS02985) or (B467_RS03205 or B467_RS02985)
   Rhea 16372; KEGG R00704; MetaNetX MNXR101037

10. pyruvate formate lyase, EC 2.3.1.54
   Coenzyme A + Pyruvate → Acetyl-CoA + Formate  (cytosol)
   Genes: B467_RS01965 or B467_RS01970
   MetaNetX MNXR4175

11. acetaldehyde dehydrogenase (acetylating), EC 1.2.1.10
   Acetaldehyde + Coenzyme A + Nicotinamide adenine dinucleotide ⇌ Acetyl-CoA + proton + Nicotinamide adenine dinucleotide - reduced  (cytosol)
   Genes: B467_RS10865
   MetaNetX MNXR353

12. Acetyl-CoA:carbon-dioxide ligase (ADP-forming), EC 6.4.1.2
   Acetyl-CoA + Carboxybiotin-carboxyl-carrier protein → Holocarboxylase (biotin covalent bound to Lys residue of apoC) + Malonyl-CoA  (cytosol)
   Genes: B467_RS06710 and B467_RS06715
   MetaNetX MNXR48676

13. phosphotransacetylase, EC 2.3.1.8
   Acetyl-CoA + hydrogenphosphate ⇌ Acetyl phosphate + Coenzyme A  (cytosol)
   Genes: B467_RS11875 or WP_002445772.1
   MetaNetX MNXR4502

14. acetate kinase, EC 2.7.2.1
   Acetate + ATP ⇌ Acetyl phosphate + ADP  (cytosol)
   Genes: B467_RS06655 or EQW00_RS05755
   MetaNetX MNXR390

15. acylphosphatase (2), EC 3.6.1.7
   Acetyl phosphate + Water → Acetate + proton + hydrogenphosphate  (cytosol)
   Genes: B467_RS08055
   MetaNetX MNXR461

16. Pyrophosphate:acetate phosphotransferase
   Acetate + Diphosphate → Acetyl phosphate + hydrogenphosphate  (cytosol)
   Genes: arcC or B467_RS01440 or B467_RS02035 or WP_000036757.1
   MetaNetX MNXR8294

17. pyruvate oxidase, EC 1.2.2.2
   Water + Pyruvate + Ubiquinone-8 → Acetate + Carbon dioxide + Ubiquinol-8  (cytosol)
   Genes: B467_RS03075 or B467_RS03075
   MetaNetX MNXR55841

18. pyruvate decarboxylase, EC 4.1.1.1
   proton + Pyruvate → Acetaldehyde + Carbon dioxide  (cytosol)
   Genes: (EQW00_RS01655 or B467_RS02500) or (EQW00_RS01655 or B467_RS02500)
   MetaNetX MNXR4550

19. pyruvate oxidase, EC 1.2.3.3
   proton + O2 + hydrogenphosphate + Pyruvate → Acetyl phosphate + Carbon dioxide + Hydrogen peroxide  (cytosol)
   Genes: EQW00_RS02175
   MetaNetX MNXR4372

20. Lactaldehyde Dehydrogenase, EC 1.2.1.22
   Water + (S)-lactaldehyde + Nicotinamide adenine dinucleotide → 2 proton + L-lactate + Nicotinamide adenine dinucleotide - reduced  (cytosol)
   Genes: B467_RS03215 or B467_RS03235
   Rhea 14280; KEGG R01446; MetaNetX MNXR101018

21. S lactate acetaldehyde lyase formate forming
   L-lactate → Acetaldehyde + Formate  (cytosol)
   Genes: B467_RS04790

22. L-Lactate dehydrogenase, irreversible
   2 Ferricytochrome c + L-lactate → 2 Ferrocytochrome C + 2 proton + Pyruvate  (cytosol)
   Genes: EQW00_RS01975 or B467_RS02885

23. L-Lactate dehydrogenase (ubiquinone), EC 1.1.2.3
   L-lactate + Ubiquinone-8 → Pyruvate + Ubiquinol-8  (cytosol)
   Genes: EQW00_RS01975 or B467_RS02885
   MetaNetX MNXR55668

24. L-Lactate dehydrogenase (menaquinone), EC 1.1.2.3
   L-lactate + Menaquinone 8 → Menaquinol 8 + Pyruvate  (cytosol)
   Genes: EQW00_RS01975 or B467_RS02885
   MetaNetX MNXR69304

25. Malic Enzyme (NADP), EC 1.1.1.40
   L-malate + Nicotinamide adenine dinucleotide phosphate → Carbon dioxide + Nicotinamide adenine dinucleotide phosphate - reduced + Pyruvate  (cytosol)
   Genes: B467_RS06705
   Rhea 18256; KEGG R00216; MetaNetX MNXR101443

26. D-Lactate dehydrogenase irreversible, EC 1.1.2.4, 1.1.2.5
   2 Ferricytochrome c + D-lactate → 2 Ferrocytochrome C + 2 proton + Pyruvate  (cytosol)
   Genes: B467_RS03205 or B467_RS02985
   MetaNetX MNXR68632

27. Hydroxyacylglutathione Hydrolase, EC 3.1.2.6
   Water + (R)-S-lactoylglutathionate(1-) → Reduced glutathione + proton + D-lactate  (cytosol)
   Genes: B467_RS07415 or EQW00_RS06525
   Rhea 25248; KEGG R01736; MetaNetX MNXR100353

28. Lactoylglutathione Lyase, EC 4.4.1.5
   Reduced glutathione + methylglyoxal → (R)-S-lactoylglutathionate(1-)  (cytosol)
   Genes: EQW00_RS07195
   Rhea 19072; KEGG R02530; MetaNetX MNXR100355

29. D-lactate dehydrogenase, EC 1.1.2.4
   D-lactate + Ubiquinone-8 → Pyruvate + Ubiquinol-8  (cytosol)
   Genes: B467_RS02985 or B467_RS03205
   MetaNetX MNXR69308

Subsystem: Pyruvate metabolism